One subsystem of Bacteroides sp. 3_1_33FAA (cgj-tang/MAMBO_MCMC_run), a genome-scale metabolic model of Bacteroides sp.: 13 reactions and 13 genes.
The model file names no subsystems; reactions are grouped by the subsystem or pathway that their identifiers have in BiGG, VMH, KEGG or MetaCyc, so a group may be only a fragment of its pathway.

1. aconitase, EC 4.2.1.3
   Citrate <-> Isocitrate  (cytosol)
   Genes: 457391.3.peg.4021 [g45]

2. aconitase (half-reaction B, Isocitrate hydro-lyase), EC 4.2.1.3
   cis-Aconitate + H2O <-> Isocitrate  (cytosol)
   Genes: 0000000.0.peg.4021 [g46]

3. isocitrate dehydrogenase (NADP), EC 1.1.1.42
   Isocitrate + NADP+ -> 2-Oxoglutarate + CO2 + NADPH  (cytosol)
   Genes: 457391.3.peg.4022 [g388]

4. aconitase (half-reaction A, Citrate hydro-lyase), EC 4.2.1.3
   Citrate <-> cis-Aconitate + H2O  (cytosol)
   Genes: 0000000.0.peg.4021 [g46]

5. Oxaloacetate synthase, reversible, EC 2.3.3.1, 2.3.3.3, 4.1.3.7
   Citrate + CoA + H+ <-> Acetyl-CoA + H2O + Oxaloacetate  (cytosol)
   Genes: 457391.3.peg.4023 [g519]

6. malate dehydrogenase, EC 1.1.1.37
   (S)-malate(2-) + NAD+ <-> H+ + NADH + Oxaloacetate  (cytosol)
   Genes: 457391.3.peg.3156 [g461] or 457391.3.peg.3539 [g462]

7. phosphoenolpyruvate carboxykinase, EC 4.1.1.49
   ATP + Oxaloacetate <-> ADP + CO2 + Phosphoenolpyruvate  (cytosol)
   Genes: 457391.3.peg.2138 [g584]

8. fumarate reductase, EC 1.3.99.1
   Fumarate + Menaquinol 8 -> Menaquinone 8 + Succinate  (cytosol)
   Genes: 0000000.0.peg.1820 [g292] and 0000000.0.peg.1821 [g293]

9. succinate dehydrogenase (irreversible) (menaquinone8)
   Menaquinone 8 + Succinate -> Fumarate + Menaquinol 8  (cytosol)
   Genes: 457391.3.peg.1820 [g654] and 457391.3.peg.1821 [g655] and 457391.3.peg.1822 [g656]

10. fumarate reductase, EC 1.3.99.1
   2-Demethylmenaquinol 8 + Fumarate -> 2-Demethylmenaquinone 8 + Succinate  (cytosol)
   Genes: 0000000.0.peg.1820 [g292] and 0000000.0.peg.1821 [g293]

11. succinate dehydrogenase, EC 1.3.5.2
   FAD + Succinate <-> FADH2 + Fumarate  (cytosol)
   Genes: 0000000.0.peg.1820 [g292] and 0000000.0.peg.1821 [g293]

12. fumarase, EC 4.2.1.2
   Fumarate + H2O <-> (S)-malate(2-)  (cytosol)
   Genes: 457391.3.peg.3915 [g297]

13. succinyl-CoA synthetase (ADP-forming), EC 6.2.1.5
   ATP + CoA + Succinate <-> ADP + phosphate + Succinyl-CoA  (cytosol)

Genes: 457391.3.peg.4021, 0000000.0.peg.4021, 0000000.0.peg.1820, 0000000.0.peg.1821, 457391.3.peg.3915, 457391.3.peg.4022, 457391.3.peg.3156, 457391.3.peg.3539, 457391.3.peg.4023, 457391.3.peg.2138, 457391.3.peg.1820, 457391.3.peg.1821, 457391.3.peg.1822

Subsystem: Citric Acid Cycle